model_lp12 (SystemsBioinformatics/pub-data): Biotin metabolism
Organism: Lactiplantibacillus plantarum WCFS1
8 reactions and 7 genes.

1. R01074 (ATP+Biotin<=>Diphosphate+Biotinyl-5'-AMP)
   Biotin + ATP <=> Biotinyl-5''-AMP + Diphosphate  (C 00001)
   Genes: lp_0337

2. R05145 (Biotinyl-5'-AMP+Apo-[carboxylase]<=>AMP+Holo-[carboxylase])
   Apo-[carboxylase] + Biotinyl-5''-AMP <=> Holo-[carboxylase] + AMP  (C 00001)
   Genes: lp_0337

3. R10119 (Glutaryl-[acp]methylester+Malonyl-[acyl-carrierprotein]<=>3-Ketopimeloyl-[acp]methylester+CO2+Acyl-carrierprotein)
   Glutaryl-[acp] methyl ester + Malonyl-[acyl-carrier protein] <=> 3-Ketopimeloyl-[acp] methyl ester + CO2 + Acyl-carrier protein  (C 00001)
   Genes: lp_1675

4. R10115 (Malonyl-[acp]methylester+Malonyl-[acyl-carrierprotein]<=>3-Ketoglutaryl-[acp]methylester+CO2+Acyl-carrierprotein)
   Malonyl-[acp] methyl ester + Malonyl-[acyl-carrier protein] <=> 3-Ketoglutaryl-[acp] methyl ester + CO2 + Acyl-carrier protein  (C 00001)
   Genes: lp_1675

5. R10116 (3-Ketoglutaryl-[acp]methylester+NADPH+H+<=>3-Hydroxyglutaryl-[acp]methylester+NADP+)
   3-Ketoglutaryl-[acp] methyl ester + NADPH + H+ <=> 3-Hydroxyglutaryl-[acp] methyl ester + NADP+  (C 00001)
   Genes: lp_1674 or lp_2568 or lp_0364 or lp_0159

6. R10117 (3-Hydroxyglutaryl-[acp]methylester<=>Enoylglutaryl-[acp]methylester+H2O)
   3-Hydroxyglutaryl-[acp] methyl ester <=> Enoylglutaryl-[acp] methyl ester + H2O  (C 00001)
   Genes: lp_1670

7. R10120 (3-Ketopimeloyl-[acp]methylester+NADPH+H+<=>3-Hydroxypimeloyl-[acp]methylester+NADP+)
   3-Ketopimeloyl-[acp] methyl ester + NADPH + H+ <=> 3-Hydroxypimeloyl-[acp] methyl ester + NADP+  (C 00001)
   Genes: lp_0159 or lp_1674 or lp_2568 or lp_0364

8. R10121 (3-Hydroxypimeloyl-[acp]methylester<=>Enoylpimeloyl-[acp]methylester+H2O)
   3-Hydroxypimeloyl-[acp] methyl ester <=> Enoylpimeloyl-[acp] methyl ester + H2O  (C 00001)
   Genes: lp_1670

Genes: lp_0337, lp_1675, lp_1670, lp_1674, lp_2568, lp_0364, lp_0159